# Metabolic pathways - Naumovozyma dairenensis (part 2 of 8)
KEGG pathway ndi01100
Organism: Naumovozyma dairenensis (Eukaryotes > Fungi > Ascomycetes > Saccharomycetes)
The steps and any description are KEGG's general ones. This genome's genes are matched to them by orthology.

[Histidine biosynthesis, PRPP => histidine (module M00026, complete in this genome)]
(4) 5-(5-Phospho-D-ribosylaminoformimino)-1-(5-phosphoribosyl)-imidazole-4-carboxamide <=> N-(5'-Phospho-D-1'-ribulosylformimino)-5-amino-1-(5''-phospho-D-ribosyl)-4-imidazolecarboxamide (R04640, EC 5.3.1.16). Catalysed by phosphoribosylformimino-5-aminoimidazole carboxamide ribotide isomerase: NDAI0B01770 (NDAI_0B01770).
(5) N-(5'-Phospho-D-1'-ribulosylformimino)-5-amino-1-(5''-phospho-D-ribosyl)-4-imidazolecarboxamide <=> D-erythro-1-(Imidazol-4-yl)glycerol 3-phosphate. N-(5'-Phospho-D-1'-ribulosylformimino)-5-amino-1-(5''-phospho-D-ribosyl)-4-imidazolecarboxamide + L-Glutamine <=> D-erythro-1-(Imidazol-4-yl)glycerol 3-phosphate + 1-(5'-Phosphoribosyl)-5-amino-4-imidazolecarboxamide + L-Glutamate (R04558, EC 4.3.2.10). Catalysed by imidazole glycerol-phosphate synthase: NDAI0F02140 (NDAI_0F02140).
(6) D-erythro-1-(Imidazol-4-yl)glycerol 3-phosphate <=> 3-(Imidazol-4-yl)-2-oxopropyl phosphate. D-erythro-1-(Imidazol-4-yl)glycerol 3-phosphate <=> 3-(Imidazol-4-yl)-2-oxopropyl phosphate + H2O (R03457, EC 4.2.1.19). Catalysed by imidazoleglycerol-phosphate dehydratase: NDAI0E01600 (NDAI_0E01600).
(7) 3-(Imidazol-4-yl)-2-oxopropyl phosphate <=> L-Histidinol phosphate. L-Histidinol phosphate + 2-Oxoglutarate <=> 3-(Imidazol-4-yl)-2-oxopropyl phosphate + L-Glutamate (R03243, EC 2.6.1.9). Catalysed by histidinol-phosphate aminotransferase: NDAI0B03730 (NDAI_0B03730).
(8) L-Histidinol phosphate <=> L-Histidinol. L-Histidinol phosphate + H2O <=> L-Histidinol + Orthophosphate (R03013, EC 3.1.3.15). Catalysed by histidinol-phosphatase (PHP family): NDAI0B04590 (NDAI_0B04590).
(9) L-Histidinol <=> L-Histidinal. L-Histidinol + NAD+ <=> L-Histidinal + NADH + H+ (R03012, EC 1.1.1.23). Catalysed by phosphoribosyl-ATP pyrophosphohydrolase / phosphoribosyl-AMP cyclohydrolase / histidinol dehydrogenase: NDAI0A00450.
(10) L-Histidinal <=> L-Histidine. L-Histidinal + H2O + NAD+ <=> L-Histidine + NADH + H+ (R01163, EC 1.1.1.23). Catalysed by phosphoribosyl-ATP pyrophosphohydrolase / phosphoribosyl-AMP cyclohydrolase / histidinol dehydrogenase: NDAI0A00450.

[Lysine biosynthesis, AAA pathway, 2-oxoglutarate => 2-aminoadipate => lysine (module M00030, complete in this genome)]
(1) 2-Oxoglutarate + Acetyl-CoA <=> (R)-2-Hydroxybutane-1,2,4-tricarboxylate. Acetyl-CoA + H2O + 2-Oxoglutarate <=> (R)-2-Hydroxybutane-1,2,4-tricarboxylate + CoA (R00271, EC 2.3.3.14). Catalysed by homocitrate synthase: NDAI0A02240 (NDAI_0A02240), NDAI0A02990 (NDAI_0A02990).
(2) (R)-2-Hydroxybutane-1,2,4-tricarboxylate <=> (Z)-But-1-ene-1,2,4-tricarboxylate. (R)-2-Hydroxybutane-1,2,4-tricarboxylate <=> (Z)-But-1-ene-1,2,4-tricarboxylate + H2O (R03444, EC 4.2.1.-). Catalysed by homoaconitase: NDAI0K02930 (NDAI_0K02930).
(3) (Z)-But-1-ene-1,2,4-tricarboxylate <=> Homoisocitrate. Homoisocitrate <=> (Z)-But-1-ene-1,2,4-tricarboxylate + H2O (R04371, EC 4.2.1.36). Catalysed by homoaconitate hydratase: NDAI0C05030 (NDAI_0C05030).
(4) Homoisocitrate <=> 2-Oxoadipate. Homoisocitrate + NAD+ <=> 2-Oxoadipate + CO2 + NADH + H+ (R01934, EC 1.1.1.87). Catalysed by homoisocitrate dehydrogenase: NDAI0B03550 (NDAI_0B03550).
(5) 2-Oxoadipate <=> L-2-Aminoadipate. L-2-Aminoadipate + 2-Oxoglutarate <=> 2-Oxoadipate + L-Glutamate (R01939, EC 2.6.1.39). Catalysed by aromatic amino acid aminotransferase I / 2-aminoadipate transaminase: NDAI0I02830 (NDAI_0I02830).
(6) L-2-Aminoadipate <=> L-2-Aminoadipate adenylate. L-2-Aminoadipate + ATP <=> L-2-Aminoadipate adenylate + Diphosphate (R03098, EC 1.2.1.95). Catalysed by L-2-aminoadipate reductase: NDAI0A07970 (NDAI_0A07970).
(7) L-2-Aminoadipate adenylate <=> alpha-Aminoadipoyl-S-acyl enzyme. L-2-Aminoadipate adenylate + Holo-Lys2 <=> alpha-Aminoadipoyl-S-acyl enzyme + AMP (R04863, EC 1.2.1.95). Catalysed by L-2-aminoadipate reductase: NDAI0A07970.
(8) alpha-Aminoadipoyl-S-acyl enzyme <=> L-2-Aminoadipate 6-semialdehyde. alpha-Aminoadipoyl-S-acyl enzyme + NADPH + H+ <=> L-2-Aminoadipate 6-semialdehyde + Holo-Lys2 + NADP+ (R04390, EC 1.2.1.95). Catalysed by L-2-aminoadipate reductase: NDAI0A07970.
(9) L-2-Aminoadipate 6-semialdehyde <=> N6-(L-1,3-Dicarboxypropyl)-L-lysine. N6-(L-1,3-Dicarboxypropyl)-L-lysine + NADP+ + H2O <=> L-Glutamate + L-2-Aminoadipate 6-semialdehyde + NADPH + H+ (R02315, EC 1.5.1.10). Catalysed by saccharopine dehydrogenase (NADP+, L-glutamate forming): NDAI0K02690 (NDAI_0K02690).
(10) N6-(L-1,3-Dicarboxypropyl)-L-lysine <=> L-Lysine. N6-(L-1,3-Dicarboxypropyl)-L-lysine + NAD+ + H2O <=> L-Lysine + 2-Oxoglutarate + NADH + H+ (R00715, EC 1.5.1.7). Catalysed by saccharopine dehydrogenase (NAD+, L-lysine forming): NDAI0G05090 (NDAI_0G05090).

[De novo purine biosynthesis, PRPP + glutamine => IMP (module M00048, complete in this genome)]
(1) 5-Phospho-alpha-D-ribose 1-diphosphate + L-Glutamine <=> 5-Phosphoribosylamine. 5-Phosphoribosylamine + Diphosphate + L-Glutamate <=> L-Glutamine + 5-Phospho-alpha-D-ribose 1-diphosphate + H2O (R01072, EC 2.4.2.14). Catalysed by amidophosphoribosyltransferase: NDAI0I02430 (NDAI_0I02430).
(2) 5-Phosphoribosylamine <=> 5'-Phosphoribosylglycinamide. ATP + 5-Phosphoribosylamine + Glycine <=> ADP + Orthophosphate + 5'-Phosphoribosylglycinamide (R04144, EC 6.3.4.13). Catalysed by phosphoribosylamine--glycine ligase / phosphoribosylformylglycinamidine cyclo-ligase: NDAI0I03180 (NDAI_0I03180).
(3) 5'-Phosphoribosylglycinamide <=> 5'-Phosphoribosyl-N-formylglycinamide. 10-Formyltetrahydrofolate + 5'-Phosphoribosylglycinamide <=> Tetrahydrofolate + 5'-Phosphoribosyl-N-formylglycinamide (R04325, EC 2.1.2.2). Catalysed by phosphoribosylglycinamide formyltransferase: NDAI0A04180 (NDAI_0A04180).
(4) 5'-Phosphoribosyl-N-formylglycinamide <=> 2-(Formamido)-N1-(5'-phosphoribosyl)acetamidine. ATP + 5'-Phosphoribosyl-N-formylglycinamide + L-Glutamine + H2O <=> ADP + Orthophosphate + 2-(Formamido)-N1-(5'-phosphoribosyl)acetamidine + L-Glutamate (R04463, EC 6.3.5.3). Catalysed by phosphoribosylformylglycinamidine synthase: NDAI0D04180 (NDAI_0D04180).
(5) 2-(Formamido)-N1-(5'-phosphoribosyl)acetamidine <=> Aminoimidazole ribotide. ATP + 2-(Formamido)-N1-(5'-phosphoribosyl)acetamidine <=> ADP + Orthophosphate + Aminoimidazole ribotide (R04208, EC 6.3.3.1). Catalysed by phosphoribosylamine--glycine ligase / phosphoribosylformylglycinamidine cyclo-ligase: NDAI0I03180.
(6) Aminoimidazole ribotide <=> 5-Carboxyamino-1-(5-phospho-D-ribosyl)imidazole. Reaction R07404. No gene is listed for this step.
(7) 5-Carboxyamino-1-(5-phospho-D-ribosyl)imidazole <=> 1-(5-Phospho-D-ribosyl)-5-amino-4-imidazolecarboxylate. Reaction R07405. No gene is listed for this step.
Alternative to steps 6-7: Aminoimidazole ribotide <=> 1-(5-Phospho-D-ribosyl)-5-amino-4-imidazolecarboxylate. 1-(5-Phospho-D-ribosyl)-5-amino-4-imidazolecarboxylate <=> Aminoimidazole ribotide + CO2 (R04209, EC 4.1.1.21). Catalysed by phosphoribosylaminoimidazole carboxylase: NDAI0C01500 (NDAI_0C01500).
(8) 1-(5-Phospho-D-ribosyl)-5-amino-4-imidazolecarboxylate <=> 1-(5'-Phosphoribosyl)-5-amino-4-(N-succinocarboxamide)-imidazole. ATP + 1-(5-Phospho-D-ribosyl)-5-amino-4-imidazolecarboxylate + L-Aspartate <=> ADP + Orthophosphate + 1-(5'-Phosphoribosyl)-5-amino-4-(N-succinocarboxamide)-imidazole (R04591, EC 6.3.2.6). Catalysed by phosphoribosylaminoimidazole-succinocarboxamide synthase: NDAI0A06450 (NDAI_0A06450).
(9) 1-(5'-Phosphoribosyl)-5-amino-4-(N-succinocarboxamide)-imidazole <=> 1-(5'-Phosphoribosyl)-5-amino-4-imidazolecarboxamide. 1-(5'-Phosphoribosyl)-5-amino-4-(N-succinocarboxamide)-imidazole <=> Fumarate + 1-(5'-Phosphoribosyl)-5-amino-4-imidazolecarboxamide (R04559, EC 4.3.2.2). Catalysed by adenylosuccinate lyase: NDAI0J01950 (NDAI_0J01950).
(10) 1-(5'-Phosphoribosyl)-5-amino-4-imidazolecarboxamide <=> 1-(5'-Phosphoribosyl)-5-formamido-4-imidazolecarboxamide. 10-Formyltetrahydrofolate + 1-(5'-Phosphoribosyl)-5-amino-4-imidazolecarboxamide <=> Tetrahydrofolate + 1-(5'-Phosphoribosyl)-5-formamido-4-imidazolecarboxamide (R04560, EC 2.1.2.3). Catalysed by phosphoribosylaminoimidazolecarboxamide formyltransferase / IMP cyclohydrolase: NDAI0E01880 (NDAI_0E01880), NDAI0H02740 (NDAI_0H02740).
(11) 1-(5'-Phosphoribosyl)-5-formamido-4-imidazolecarboxamide <=> IMP. IMP + H2O <=> 1-(5'-Phosphoribosyl)-5-formamido-4-imidazolecarboxamide (R01127, EC 3.5.4.10). Catalysed by phosphoribosylaminoimidazolecarboxamide formyltransferase / IMP cyclohydrolase: NDAI0E01880, NDAI0H02740.

[Glycolysis (Embden-Meyerhof pathway), glucose => pyruvate (module M00001, complete in this genome)]
(1) alpha-D-Glucose <=> alpha-D-Glucose 6-phosphate. ATP + alpha-D-Glucose <=> ADP + alpha-D-Glucose 6-phosphate (R01786, EC 2.7.1.1). Catalysed by hexokinase: NDAI0A00320 (NDAI_0A00320), NDAI0B06350 (NDAI_0B06350), NDAI0F04460 (NDAI_0F04460), NDAI0I03320 (NDAI_0I03320), NDAI0J02790 (NDAI_0J02790).
(2) alpha-D-Glucose 6-phosphate <=> D-Fructose 6-phosphate. Reaction R13199 (NDAI0C05500), as in step 9 of module M00004.
(3) D-Fructose 6-phosphate <=> D-Fructose 1,6-bisphosphate. ATP + D-Fructose 6-phosphate <=> ADP + D-Fructose 1,6-bisphosphate (R00756, EC 2.7.1.11). Catalysed by 6-phosphofructokinase 1: NDAI0D02620 (NDAI_0D02620), NDAI0I00590 (NDAI_0I00590).
(4) D-Fructose 1,6-bisphosphate <=> Glycerone phosphate + D-Glyceraldehyde 3-phosphate (R01068, EC 4.1.2.13). Catalysed by fructose-bisphosphate aldolase, class II: NDAI0C00650 (NDAI_0C00650).
(5) Glycerone phosphate <=> D-Glyceraldehyde 3-phosphate. D-Glyceraldehyde 3-phosphate <=> Glycerone phosphate (R01015, EC 5.3.1.1). Catalysed by triosephosphate isomerase (TIM): NDAI0A05560 (NDAI_0A05560).
(6) D-Glyceraldehyde 3-phosphate <=> 3-Phospho-D-glyceroyl phosphate. D-Glyceraldehyde 3-phosphate + Orthophosphate + NAD+ <=> 3-Phospho-D-glyceroyl phosphate + NADH + H+ (R01061, EC 1.2.1.12). Catalysed by glyceraldehyde 3-phosphate dehydrogenase (phosphorylating): NDAI0C02940 (NDAI_0C02940), NDAI0C03120 (NDAI_0C03120), NDAI0D02170 (NDAI_0D02170).
(7) 3-Phospho-D-glyceroyl phosphate <=> 3-Phospho-D-glycerate. ATP + 3-Phospho-D-glycerate <=> ADP + 3-Phospho-D-glyceroyl phosphate (R01512, EC 2.7.2.3). Catalysed by phosphoglycerate kinase: NDAI0G05010 (NDAI_0G05010).
(8) 3-Phospho-D-glycerate <=> 2-Phospho-D-glycerate. 2-Phospho-D-glycerate <=> 3-Phospho-D-glycerate (R01518, EC 5.4.2.11). Catalysed by 2,3-bisphosphoglycerate-dependent phosphoglycerate mutase: NDAI0C03860 (NDAI_0C03860), NDAI0G02990 (NDAI_0G02990).
(9) 2-Phospho-D-glycerate <=> Phosphoenolpyruvate. 2-Phospho-D-glycerate <=> Phosphoenolpyruvate + H2O (R00658, EC 4.2.1.11). Catalysed by enolase 1/2/3: NDAI0C03420 (NDAI_0C03420).
(10) Phosphoenolpyruvate <=> Pyruvate. ATP + Pyruvate <=> ADP + Phosphoenolpyruvate (R00200, EC 2.7.1.40). Catalysed by pyruvate kinase: NDAI0E03940 (NDAI_0E03940), NDAI0H01150 (NDAI_0H01150).

[GPI-anchor biosynthesis, core oligosaccharide (module M00065, complete in this genome)]
(1) 1-Phosphatidyl-D-myo-inositol <=> (GlcNAc)1 (Ino-P)1. UDP-N-acetyl-D-glucosamine + 1-Phosphatidyl-D-myo-inositol <=> UDP + G00143 (R05916, EC 2.4.1.198). Catalysed by phosphatidylinositol N-acetylglucosaminyltransferase subunit A: NDAI0K01180 (NDAI_0K01180), NDAI0K01440 (NDAI_0K01440); phosphatidylinositol N-acetylglucosaminyltransferase subunit H: NDAI0G00590 (NDAI_0G00590); phosphatidylinositol N-acetylglucosaminyltransferase subunit C: NDAI0E02790 (NDAI_0E02790); phosphatidylinositol N-acetylglucosaminyltransferase subunit Q: NDAI0D02400 (NDAI_0D02400); phosphatidylinositol N-acetylglucosaminyltransferase subunit P: NDAI0H01710 (NDAI_0H01710); phosphatidylinositol N-acetylglucosaminyltransferase ERI1 subunit: NDAI0C05720 (NDAI_0C05720).
(2) (GlcNAc)1 (Ino-P)1 <=> (GlcN)1 (Ino-P)1. G00143 + H2O <=> G00144 + Acetate (R05917, EC 3.5.1.89). Catalysed by N-acetylglucosaminylphosphatidylinositol deacetylase: NDAI0K00330 (NDAI_0K00330).
(3) (GlcN)1 (Ino-P)1 <=> (GlcN)1 (Ino(acyl)-P)1. G00144 + Palmitoyl-CoA <=> G00145 + CoA (R05918, EC 2.3.-.-). Catalysed by glucosaminylphosphatidylinositol acyltransferase: NDAI0G05510 (NDAI_0G05510).
(4) (GlcN)1 (Ino(acyl)-P)1 <=> (GlcN)1 (Ino(acyl)-P)1 (Man)1. Dolichyl phosphate D-mannose + G00145 <=> Dolichyl phosphate + G00146 (R05919, EC 2.4.1.-). Catalysed by GPI mannosyltransferase 1 subunit M: NDAI0C02980 (NDAI_0C02980); GPI mannosyltransferase 1 subunit X: NDAI0A00230 (NDAI_0A00230).
(5) (GlcN)1 (Ino(acyl)-P)1 (Man)1 <=> (GlcN)1 (Ino(acyl)-P)1 (Man)2. G00146 + Dolichyl phosphate D-mannose <=> G13128 + Dolichyl phosphate (R12350, EC 2.4.1.-). Catalysed by GPI mannosyltransferase 2: NDAI0G01660 (NDAI_0G01660); GPI mannosyltransferase 2 subunit PGA1: NDAI0F03120 (NDAI_0F03120).
(6) (GlcN)1 (Ino(acyl)-P)1 (Man)2 <=> (GlcN)1 (Ino(acyl)-P)1 (Man)2 (EtN)1 (P)1. G13128 + Phosphatidylethanolamine <=> G00148 + 1,2-Diacyl-sn-glycerol (R12351, EC 2.7.-.-). Catalysed by GPI ethanolamine phosphate transferase 1: NDAI0A00980 (NDAI_0A00980).
(7) (GlcN)1 (Ino(acyl)-P)1 (Man)2 (EtN)1 (P)1 <=> (GlcN)1 (Ino(acyl)-P)1 (Man)3 (EtN)1 (P)1. Dolichyl phosphate D-mannose + G00148 <=> Dolichyl phosphate + G00149 (R05922, EC 2.4.1.-). Catalysed by GPI mannosyltransferase 3: NDAI0H03290 (NDAI_0H03290).
(8) (GlcN)1 (Ino(acyl)-P)1 (Man)3 (EtN)1 (P)1 <=> (GlcN)1 (Ino(acyl)-P)1 (Man)3 (EtN)2 (P)2. Phosphatidylethanolamine + G00149 <=> 1,2-Diacyl-sn-glycerol + G13044 (R08107, EC 2.7.-.-). Catalysed by GPI ethanolamine phosphate transferase 2/3 subunit F: NDAI0C04160 (NDAI_0C04160); GPI ethanolamine phosphate transferase 3 subunit O: NDAI0H00320 (NDAI_0H00320).
(9) (GlcN)1 (Ino(acyl)-P)1 (Man)3 (EtN)2 (P)2 <=> (GlcN)1 (Ino(acyl)-P)1 (Man)3 (EtN)3 (P)3. Phosphatidylethanolamine + G13044 <=> 1,2-Diacyl-sn-glycerol + G13152 (R12702, EC 2.7.-.-). Catalysed by GPI ethanolamine phosphate transferase 2/3 subunit F: NDAI0C04160; ethanolamine phosphate transferase 2 subunit G: NDAI0G05740 (NDAI_0G05740).

[Deoxyribonucleotide biosynthesis, ADP/GDP/CDP/UDP => dATP/dGTP/dCTP/dUTP (module M00053, complete in this genome)]
(1) ADP <=> dADP. dADP + Thioredoxin disulfide + H2O <=> Thioredoxin + ADP (R02017, EC 1.17.4.1). Catalysed by ribonucleoside-diphosphate reductase subunit M1: NDAI0A02440 (NDAI_0A02440), NDAI0E04890 (NDAI_0E04890); ribonucleoside-diphosphate reductase subunit M2: NDAI0C02780 (NDAI_0C02780), NDAI0D01950 (NDAI_0D01950).
(2) dADP <=> dATP. ATP + dADP <=> ADP + dATP (R01137, EC 2.7.4.6). Catalysed by nucleoside-diphosphate kinase: NDAI0C00520 (NDAI_0C00520).
(3) New starting compound: GDP <=> dGDP. dGDP + Thioredoxin disulfide + H2O <=> GDP + Thioredoxin (R02019, EC 1.17.4.1). Catalysed by ribonucleoside-diphosphate reductase subunit M1: NDAI0A02440, NDAI0E04890; ribonucleoside-diphosphate reductase subunit M2: NDAI0C02780, NDAI0D01950.
(4) dGDP <=> dGTP. ATP + dGDP <=> ADP + dGTP (R01857, EC 2.7.4.6). Catalysed by nucleoside-diphosphate kinase: NDAI0C00520.
(5) New starting compound: CDP <=> dCDP. dCDP + Thioredoxin disulfide + H2O <=> Thioredoxin + CDP (R02024, EC 1.17.4.1). Catalysed by ribonucleoside-diphosphate reductase subunit M1: NDAI0A02440, NDAI0E04890; ribonucleoside-diphosphate reductase subunit M2: NDAI0C02780, NDAI0D01950.
(6) dCDP <=> dCTP. ATP + dCDP <=> ADP + dCTP (R02326, EC 2.7.4.6). Catalysed by nucleoside-diphosphate kinase: NDAI0C00520.
(7) New starting compound: UDP <=> dUDP. dUDP + Thioredoxin disulfide + H2O <=> Thioredoxin + UDP (R02018, EC 1.17.4.1). Catalysed by ribonucleoside-diphosphate reductase subunit M1: NDAI0A02440, NDAI0E04890; ribonucleoside-diphosphate reductase subunit M2: NDAI0C02780, NDAI0D01950.
(8) dUDP <=> dUTP. ATP + dUDP <=> ADP + dUTP (R02331, EC 2.7.4.6). Catalysed by nucleoside-diphosphate kinase: NDAI0C00520.

[Methionine salvage pathway (module M00034, complete in this genome)]
(1) L-Methionine <=> S-Adenosyl-L-methionine. Orthophosphate + Diphosphate + S-Adenosyl-L-methionine <=> ATP + L-Methionine + H2O (R00177, EC 2.5.1.6). Catalysed by S-adenosylmethionine synthetase: NDAI0F04340 (NDAI_0F04340).
(2) S-Adenosyl-L-methionine <=> S-Adenosylmethioninamine. S-Adenosyl-L-methionine + H+ <=> S-Adenosylmethioninamine + CO2 (R00178, EC 4.1.1.50). Catalysed by S-adenosylmethionine decarboxylase: NDAI0K00700 (NDAI_0K00700).
(3) S-Adenosylmethioninamine <=> 5'-Methylthioadenosine. S-Adenosylmethioninamine + Putrescine <=> 5'-Methylthioadenosine + Spermidine (R01920, EC 2.5.1.16). Catalysed by spermidine synthase: NDAI0A07920 (NDAI_0A07920).
(4) 5'-Methylthioadenosine <=> 5-Methylthio-D-ribose. Reaction R01401. No gene is listed for this step.
(5) 5-Methylthio-D-ribose <=> S-Methyl-5-thio-D-ribose 1-phosphate. Reaction R04143. No gene is listed for this step.
Alternative to steps 4-5: 5'-Methylthioadenosine <=> S-Methyl-5-thio-D-ribose 1-phosphate. 5'-Methylthioadenosine + Orthophosphate <=> Adenine + S-Methyl-5-thio-D-ribose 1-phosphate (R01402, EC 2.4.2.28). Catalysed by 5'-methylthioadenosine phosphorylase: NDAI0I02150 (NDAI_0I02150).
(6) S-Methyl-5-thio-D-ribose 1-phosphate <=> S-Methyl-5-thio-D-ribulose 1-phosphate (R04420, EC 5.3.1.23). Catalysed by methylthioribose-1-phosphate isomerase: NDAI0A04680 (NDAI_0A04680).
(7) S-Methyl-5-thio-D-ribulose 1-phosphate <=> 2,3-Diketo-5-methylthiopentyl-1-phosphate. S-Methyl-5-thio-D-ribulose 1-phosphate <=> 2,3-Diketo-5-methylthiopentyl-1-phosphate + H2O (R07392, EC 4.2.1.109). Catalysed by methylthioribulose-1-phosphate dehydratase: NDAI0C03090 (NDAI_0C03090).
(8) 2,3-Diketo-5-methylthiopentyl-1-phosphate <=> 2-Hydroxy-3-keto-5-methylthiopentenyl-1-phosphate. Reaction R07393. No gene is listed for this step.
(9) 2-Hydroxy-3-keto-5-methylthiopentenyl-1-phosphate <=> 1,2-Dihydroxy-5-(methylthio)pent-1-en-3-one. Reaction R07394. No gene is listed for this step.
Alternative to steps 8-9: 2,3-Diketo-5-methylthiopentyl-1-phosphate <=> 1,2-Dihydroxy-5-(methylthio)pent-1-en-3-one. 2,3-Diketo-5-methylthiopentyl-1-phosphate + H2O <=> 1,2-Dihydroxy-5-(methylthio)pent-1-en-3-one + Orthophosphate (R07395, EC 3.1.3.77). Catalysed by enolase-phosphatase E1: NDAI0G00320 (NDAI_0G00320).
(10) 1,2-Dihydroxy-5-(methylthio)pent-1-en-3-one <=> 4-Methylthio-2-oxobutanoic acid. 1,2-Dihydroxy-5-(methylthio)pent-1-en-3-one + Oxygen <=> 4-Methylthio-2-oxobutanoic acid + Formate (R07364, EC 1.13.11.54). Catalysed by 1,2-dihydroxy-3-keto-5-methylthiopentene dioxygenase: NDAI0H01480 (NDAI_0H01480).
(11) 4-Methylthio-2-oxobutanoic acid => L-Methionine. Reaction R07396 or R12507. No gene is listed for this step.

[Gluconeogenesis, oxaloacetate => fructose-6P (module M00003, complete in this genome)]
(1) Oxaloacetate <=> Phosphoenolpyruvate. ATP + Oxaloacetate <=> ADP + Phosphoenolpyruvate + CO2 (R00341, EC 4.1.1.49). Catalysed by phosphoenolpyruvate carboxykinase (ATP): NDAI0E05080 (NDAI_0E05080).
(2) Phosphoenolpyruvate <=> 2-Phospho-D-glycerate. Reaction R00658 (NDAI0C03420), as in step 9 of module M00001.
(3) 2-Phospho-D-glycerate <=> 3-Phospho-D-glycerate. Reaction R01518 (NDAI0C03860, NDAI0G02990), as in step 8 of module M00001.
(4) 3-Phospho-D-glycerate <=> 3-Phospho-D-glyceroyl phosphate. Reaction R01512 (NDAI0G05010), as in step 7 of module M00001.
(5) 3-Phospho-D-glyceroyl phosphate <=> D-Glyceraldehyde 3-phosphate. Reaction R01061 (NDAI0C02940, NDAI0C03120, NDAI0D02170), as in step 6 of module M00001.
(6) D-Glyceraldehyde 3-phosphate <=> Glycerone phosphate. Reaction R01015 (NDAI0A05560), as in step 5 of module M00001.
(7) Glycerone phosphate + D-Glyceraldehyde 3-phosphate <=> D-Fructose 1,6-bisphosphate. Reaction R01068 (NDAI0C00650), as in step 4 of module M00001.
(8) D-Fructose 1,6-bisphosphate <=> D-Fructose 6-phosphate. D-Fructose 1,6-bisphosphate + H2O <=> D-Fructose 6-phosphate + Orthophosphate (R00762, EC 3.1.3.11). Catalysed by fructose-1,6-bisphosphatase I: NDAI0J02100 (NDAI_0J02100).

[Heme biosynthesis, animals and fungi, glycine => heme (module M00868, complete in this genome)]
(1) Glycine <=> 5-Aminolevulinate. Succinyl-CoA + Glycine <=> 5-Aminolevulinate + CoA + CO2 (R00830, EC 2.3.1.37). Catalysed by 5-aminolevulinate synthase: NDAI0C05010 (NDAI_0C05010).
(2) 5-Aminolevulinate <=> Porphobilinogen. 2 5-Aminolevulinate <=> Porphobilinogen + 2 H2O (R00036, EC 4.2.1.24). Catalysed by porphobilinogen synthase: NDAI0D03830 (NDAI_0D03830).
(3) Porphobilinogen <=> Hydroxymethylbilane. 4 Porphobilinogen + H2O <=> Hydroxymethylbilane + 4 Ammonia (R00084, EC 2.5.1.61). Catalysed by hydroxymethylbilane synthase: NDAI0E03290 (NDAI_0E03290).
(4) Hydroxymethylbilane <=> Uroporphyrinogen III. Hydroxymethylbilane <=> Uroporphyrinogen III + H2O (R03165, EC 4.2.1.75). Catalysed by uroporphyrinogen-III synthase: NDAI0E00840 (NDAI_0E00840).
(5) Uroporphyrinogen III <=> Coproporphyrinogen III. Uroporphyrinogen III <=> Coproporphyrinogen III + 4 CO2 (R03197, EC 4.1.1.37). Catalysed by uroporphyrinogen decarboxylase: NDAI0A05610 (NDAI_0A05610).
(6) Coproporphyrinogen III <=> Protoporphyrinogen IX. Coproporphyrinogen III + Oxygen <=> Protoporphyrinogen IX + 2 CO2 + 2 H2O (R03220, EC 1.3.3.3). Catalysed by coproporphyrinogen III oxidase: NDAI0A05640 (NDAI_0A05640).
(7) Protoporphyrinogen IX <=> Protoporphyrin. Protoporphyrinogen IX + 3 Oxygen <=> Protoporphyrin + 3 Hydrogen peroxide (R03222, EC 1.3.3.4). Catalysed by protoporphyrinogen/coproporphyrinogen III oxidase: NDAI0E03610 (NDAI_0E03610).
(8) Protoporphyrin <=> Heme. Protoporphyrin + Fe2+ <=> Heme + 2 H+ (R00310, EC 4.98.1.1). Catalysed by protoporphyrin/coproporphyrin ferrochelatase: NDAI0K02670 (NDAI_0K02670).

[Riboflavin biosynthesis, fungi, GTP => riboflavin/FMN/FAD (module M00911, complete in this genome)]
(1) GTP <=> 2,5-Diamino-6-(5-phospho-D-ribosylamino)pyrimidin-4(3H)-one. GTP + 4 H2O <=> Formate + 2,5-Diamino-6-(5-phospho-D-ribosylamino)pyrimidin-4(3H)-one + 2 Orthophosphate (R00425, EC 3.5.4.25). Catalysed by GTP cyclohydrolase II: NDAI0A05390 (NDAI_0A05390).
(2) 2,5-Diamino-6-(5-phospho-D-ribosylamino)pyrimidin-4(3H)-one => 2,5-Diamino-6-(5-phospho-D-ribitylamino)pyrimidin-4(3H)-one. 2,5-Diamino-6-(5-phospho-D-ribosylamino)pyrimidin-4(3H)-one + NADH + H+ <=> 2,5-Diamino-6-(5-phospho-D-ribitylamino)pyrimidin-4(3H)-one + NAD+ (R09375, EC 1.1.1.302). Catalysed by 2,5-diamino-6-(ribosylamino)-4(3H)-pyrimidinone 5'-phosphate reductase: NDAI0A06950 (NDAI_0A06950). Alternatively: 2,5-Diamino-6-(5-phospho-D-ribosylamino)pyrimidin-4(3H)-one + NADPH + H+ <=> 2,5-Diamino-6-(5-phospho-D-ribitylamino)pyrimidin-4(3H)-one + NADP+ (R09376, EC 1.1.1.302). Catalysed by 2,5-diamino-6-(ribosylamino)-4(3H)-pyrimidinone 5'-phosphate reductase: NDAI0A06950.
(3) 2,5-Diamino-6-(5-phospho-D-ribitylamino)pyrimidin-4(3H)-one <=> 5-Amino-6-(5'-phospho-D-ribitylamino)uracil. 2,5-Diamino-6-(5-phospho-D-ribitylamino)pyrimidin-4(3H)-one + H2O <=> 5-Amino-6-(5'-phospho-D-ribitylamino)uracil + Ammonia (R09377). Catalysed by tRNA pseudouridine32 synthase / 2,5-diamino-6-(5-phospho-D-ribitylamino)-pyrimidin-4(3H)-one deaminase: NDAI0A06780 (NDAI_0A06780), NDAI0G02840 (NDAI_0G02840).
(4) 5-Amino-6-(5'-phospho-D-ribitylamino)uracil <=> 5-Amino-6-(1-D-ribitylamino)uracil. Reaction R07280. No gene is listed for this step.
(5) New starting compound: D-Ribulose 5-phosphate <=> L-3,4-Dihydroxybutan-2-one 4-phosphate. D-Ribulose 5-phosphate <=> L-3,4-Dihydroxybutan-2-one 4-phosphate + Formate (R07281, EC 4.1.99.12). Catalysed by 3,4-dihydroxy 2-butanone 4-phosphate synthase: NDAI0A07060 (NDAI_0A07060).
(6) 5-Amino-6-(1-D-ribitylamino)uracil + L-3,4-Dihydroxybutan-2-one 4-phosphate <=> 6,7-Dimethyl-8-(D-ribityl)lumazine. 5-Amino-6-(1-D-ribitylamino)uracil + L-3,4-Dihydroxybutan-2-one 4-phosphate <=> 6,7-Dimethyl-8-(D-ribityl)lumazine + 2 H2O + Orthophosphate (R04457, EC 2.5.1.78). Catalysed by 6,7-dimethyl-8-ribityllumazine synthase: NDAI0G03730 (NDAI_0G03730).
(7) 6,7-Dimethyl-8-(D-ribityl)lumazine <=> Riboflavin. 2 6,7-Dimethyl-8-(D-ribityl)lumazine <=> Riboflavin + 5-Amino-6-(1-D-ribitylamino)uracil (R00066, EC 2.5.1.9). Catalysed by riboflavin synthase: NDAI0E03500 (NDAI_0E03500).
(8) Riboflavin <=> FMN. ATP + Riboflavin <=> ADP + FMN (R00549, EC 2.7.1.26). Catalysed by riboflavin kinase: NDAI0C05050 (NDAI_0C05050).
(9) FMN <=> FAD. ATP + FMN <=> Diphosphate + FAD (R00161, EC 2.7.7.2). Catalysed by FAD synthetase: NDAI0A06720 (NDAI_0A06720).

[Shikimate pathway, phosphoenolpyruvate + erythrose-4P => chorismate (module M00022, complete in this genome)]
(1) Phosphoenolpyruvate + D-Erythrose 4-phosphate <=> 2-Dehydro-3-deoxy-D-arabino-heptonate 7-phosphate. Phosphoenolpyruvate + D-Erythrose 4-phosphate + H2O <=> 2-Dehydro-3-deoxy-D-arabino-heptonate 7-phosphate + Orthophosphate (R01826, EC 2.5.1.54). Catalysed by 3-deoxy-7-phosphoheptulonate synthase: NDAI0A05730 (NDAI_0A05730), NDAI0F02150 (NDAI_0F02150).
(2) 2-Dehydro-3-deoxy-D-arabino-heptonate 7-phosphate <=> 3-Dehydroquinate. 2-Dehydro-3-deoxy-D-arabino-heptonate 7-phosphate <=> 3-Dehydroquinate + Orthophosphate (R03083, EC 4.2.3.4). Catalysed by pentafunctional AROM polypeptide: NDAI0B02540 (NDAI_0B02540).
(3) 3-Dehydroquinate <=> 3-Dehydroshikimate. 3-Dehydroquinate <=> 3-Dehydroshikimate + H2O (R03084, EC 4.2.1.10). Catalysed by pentafunctional AROM polypeptide: NDAI0B02540.
(4) 3-Dehydroshikimate <=> Shikimate. Shikimate + NADP+ <=> 3-Dehydroshikimate + NADPH + H+ (R02413, EC 1.1.1.25). Catalysed by pentafunctional AROM polypeptide: NDAI0B02540.
(5) Shikimate <=> Shikimate 3-phosphate. ATP + Shikimate <=> ADP + Shikimate 3-phosphate (R02412, EC 2.7.1.71). Catalysed by pentafunctional AROM polypeptide: NDAI0B02540.
(6) Shikimate 3-phosphate <=> 5-O-(1-Carboxyvinyl)-3-phosphoshikimate. Phosphoenolpyruvate + Shikimate 3-phosphate <=> Orthophosphate + 5-O-(1-Carboxyvinyl)-3-phosphoshikimate (R03460, EC 2.5.1.19). Catalysed by pentafunctional AROM polypeptide: NDAI0B02540.
(7) 5-O-(1-Carboxyvinyl)-3-phosphoshikimate <=> Chorismate. 5-O-(1-Carboxyvinyl)-3-phosphoshikimate <=> Chorismate + Orthophosphate (R01714, EC 4.2.3.5). Catalysed by chorismate synthase: NDAI0H03370 (NDAI_0H03370).

[Ubiquinone biosynthesis, eukaryotes, 4-hydroxybenzoate + polyprenyl-PP => ubiquinone (module M00128, complete in this genome)]
(1) 4-Hydroxybenzoate + all-trans-Polyprenyl diphosphate <=> 4-Hydroxy-3-polyprenylbenzoate. all-trans-Polyprenyl diphosphate + 4-Hydroxybenzoate <=> 4-Hydroxy-3-polyprenylbenzoate + Diphosphate (R05000, EC 2.5.1.39). Catalysed by 4-hydroxybenzoate polyprenyltransferase: NDAI0K02330 (NDAI_0K02330).
(2) 4-Hydroxy-3-polyprenylbenzoate <=> 3,4-Dihydroxy-5-polyprenylbenzoate. 4-Hydroxy-3-polyprenylbenzoate + 2 Reduced [2Fe-2S] ferredoxin + Oxygen + 2 H+ <=> 3,4-Dihydroxy-5-polyprenylbenzoate + 2 Oxidized [2Fe-2S] ferredoxin + H2O (R08770, EC 1.14.15.45). Catalysed by 4-hydroxy-3-polyprenylbenzoate 5-hydroxylase / 2-methoxy-6-polyprenylphenol 4-hydroxylase: NDAI0I02990 (NDAI_0I02990).
(3) 3,4-Dihydroxy-5-polyprenylbenzoate <=> 3-Methoxy-4-hydroxy-5-polyprenylbenzoate. 3,4-Dihydroxy-5-polyprenylbenzoate + S-Adenosyl-L-methionine <=> 3-Methoxy-4-hydroxy-5-polyprenylbenzoate + S-Adenosyl-L-homocysteine (R08771, EC 2.1.1.114). Catalysed by polyprenyldihydroxybenzoate methyltransferase / 3-demethylubiquinol 3-O-methyltransferase: NDAI0G04260 (NDAI_0G04260).
(4) 3-Methoxy-4-hydroxy-5-polyprenylbenzoate <=> 2-Polyprenyl-6-methoxyphenol. 3-Methoxy-4-hydroxy-5-polyprenylbenzoate <=> 2-Polyprenyl-6-methoxyphenol + CO2 (R08772, EC 4.1.1.130). Catalysed by 4-hydroxy-3-methoxy-5-polyprenylbenzoate decarboxylase: NDAI0C04750 (NDAI_0C04750).
(5) 2-Polyprenyl-6-methoxyphenol <=> 2-Methoxy-6-all-trans-polyprenyl-1,4-benzoquinol. 2-Polyprenyl-6-methoxyphenol + 2 Reduced [2Fe-2S] ferredoxin + Oxygen + 2 H+ <=> 2-Methoxy-6-all-trans-polyprenyl-1,4-benzoquinol + 2 Oxidized [2Fe-2S] ferredoxin + H2O (R13426, EC 1.14.15.46). Catalysed by 4-hydroxy-3-polyprenylbenzoate 5-hydroxylase / 2-methoxy-6-polyprenylphenol 4-hydroxylase: NDAI0I02990.
(6) 2-Methoxy-6-all-trans-polyprenyl-1,4-benzoquinol <=> 5-Methoxy-2-methyl-3-(all-trans-polyprenyl)benzene-1,4-diol. S-Adenosyl-L-methionine + 2-Methoxy-6-all-trans-polyprenyl-1,4-benzoquinol <=> S-Adenosyl-L-homocysteine + 5-Methoxy-2-methyl-3-(all-trans-polyprenyl)benzene-1,4-diol (R09737, EC 2.1.1.201). Catalysed by 2-methoxy-6-polyprenyl-1,4-benzoquinol methylase: NDAI0E00340 (NDAI_0E00340).
(7) 5-Methoxy-2-methyl-3-(all-trans-polyprenyl)benzene-1,4-diol => 2-Polyprenyl-3-methyl-6-methoxy-1,4-benzoquinone. Reaction R13456. No gene is listed for this step.
(8) 2-Polyprenyl-3-methyl-6-methoxy-1,4-benzoquinone <=> 2-Polyprenyl-3-methyl-5-hydroxy-6-methoxy-1,4-benzoquinone. 2-Polyprenyl-3-methyl-6-methoxy-1,4-benzoquinone + NADH + Oxygen <=> 2-Polyprenyl-3-methyl-5-hydroxy-6-methoxy-1,4-benzoquinone + NAD+ + H2O (R13408, EC 1.14.13.253). Catalysed by 3-demethoxyubiquinone 3-hydroxylase (NADH): NDAI0C01540 (NDAI_0C01540).
(9) 2-Polyprenyl-3-methyl-5-hydroxy-6-methoxy-1,4-benzoquinone <=> Ubiquinone. 2-Polyprenyl-3-methyl-5-hydroxy-6-methoxy-1,4-benzoquinone + S-Adenosyl-L-methionine <=> Ubiquinone + S-Adenosyl-L-homocysteine (R08781, EC 2.1.1.64). Catalysed by polyprenyldihydroxybenzoate methyltransferase / 3-demethylubiquinol 3-O-methyltransferase: NDAI0G04260.
